One subsystem of . (ModelSEED/MicrobiomeNotebooks), a genome-scale metabolic model of Bacteroides uniformis ATCC 8492: 4 reactions and 8 genes.
The model file names no subsystems; reactions are grouped by the subsystem or pathway that their identifiers have in BiGG, VMH, KEGG or MetaCyc, so a group may be only a fragment of its pathway.

- NADH + H+ + Butanal -> NAD + n-Butanol in the cytosol. rxn02527 (EC 1.1.1.-), encoded by DHPHOK_11040.
- ATP + CoA + Acetoacetate -> PPi + AMP + H+ + Acetoacetyl-CoA in the cytosol. Acetoacetate:CoA ligase (AMP-forming) (EC 6.2.1.16), encoded by DHPHOK_00360 or DHPHOK_03060 or DHPHOK_03885 or DHPHOK_12020 or DHPHOK_15675.
- Phosphate + Butyryl-CoA -> CoA + Butanoylphosphate in the cytosol. butanoyl-CoA:phosphate butanoyltransferase (EC 2.3.1.19), encoded by DHPHOK_03350.
- ADP + Butanoylphosphate -> ATP + Butyrate in the cytosol. ATP:butanoate 1-phosphotransferase (EC 2.7.2.7), encoded by DHPHOK_03345.

Subsystem: Butanoate metabolism